One subsystem of 459472.19 (emmamglass/ProbioticsAndWomensHealth), a genome-scale metabolic model of Planococcus glaciei: 3 reactions and 12 genes.
The model file names no subsystems; reactions are grouped by the subsystem or pathway that their identifiers have in BiGG, VMH, KEGG or MetaCyc, so a group may be only a fragment of its pathway.
Identifiers like btk:BT9727_0165 are KEGG genes, often of other species, which seem to stand in for this genome's matching genes.

reaction | equation | compartment | EC | gene rule | PMID
3,4-Dihydroxyphenylglycolaldehyde Reductase | 3,4-Dihydroxymandelaldehyde + NADH + H+ <=> 3,4-Dihydroxyphenylethyleneglycol + NAD | cytosol | 1.1.1.1 | btk:BT9727_0165 or reh:H16_B1699 or pgq:FK545_03755 or hya:HY04AAS1_1631 or btb:BMB171_C3171 or oih:OB2801 or efq:DR75_2149 or bxe:Bxe_B2518 or ene:ENT_01630 | -
4-Hydroxyphenylethanol:NAD+ oxidoreductase | 4-Hydroxyphenylacetaldehyde + NADH + H+ <=> Tyrosol + NAD | cytosol | 1.1.1.1, 1.1.1.90 | pgq:FK545_05890 or play:DNR44_004900 | -
3-Fumarylpyruvate Fumarylhydrolase | 3-Fumarylpyruvate + H2O => Pyruvate + H+ + Fumarate | cytosol | 3.7.1.-, 3.7.1.20, 3.7.1.5 | grc:GI584_22130 | -

Subsystem: Tyrosine metabolism